KBase model GCF_000196315.1: Streptomycin biosynthesis
Organism: Croceibacter atlanticus HTCC2559
5 reactions and 7 genes.
The model file names no subsystems; reactions are grouped by the subsystem or pathway that their identifiers have in BiGG, VMH, KEGG or MetaCyc, so a group may be only a fragment of its pathway.

1. dTTP:alpha-D-glucose-1-phosphate thymidylyltransferase (rxn01675_c0), EC 2.7.7.24
   Glucose-1-phosphate + TTP <-> PPi + dTDPglucose  (cytosol)
   Genes: CA2559_RS09920 and rfbA [CA2559_RS12925] and CA2559_RS03555
   KEGG R02328

2. dTDPglucose 4,6-hydro-lyase (rxn01997_c0), EC 4.2.1.46
   dTDPglucose -> H2O + dTDP-4-oxo-6-deoxy-D-glucose  (cytosol)
   Genes: rfbB [CA2559_RS12940]
   KEGG R06513

3. dTDP-4-dehydro-6-deoxy-D-glucose 3,5-epimerase (rxn02000_c0), EC 5.1.3.13
   dTDP-4-oxo-6-deoxy-D-glucose <-> dTDP-4-oxo-L-rhamnose  (cytosol)
   Genes: rfbC [CA2559_RS12935]
   KEGG R06514

4. dTDP-6-deoxy-L-mannose:NADP+ 4-oxidoreductase (rxn02003_c0), EC 1.1.1.133
   NADP + dTDP-rhamnose <-> NADPH + H+ + dTDP-4-oxo-L-rhamnose  (cytosol)
   Genes: CA2559_RS11045 and rfbD [CA2559_RS12930]
   KEGG R02777

5. ATP:D-glucose 6-phosphotransferase (rxn00216_c0), EC 2.7.1.1, 2.7.1.2
   ATP + D-Glucose -> ADP + H+ + D-glucose-6-phosphate  (cytosol)
   KEGG R00299